Path2Models BMID000000142543: Selenocompound metabolism
Organism: Chlamydia psittaci NJ1
5 reactions and 3 genes.
The model assigns no subsystems; reactions are grouped by the KEGG pathway of their KEGG reaction, so a group may be only a fragment of its pathway. Arrows are two-way because the pipeline did not curate directions.

1. Hydrogen selenide:NADP+ oxidoreductase, EC 1.8.1.2, 1.8.1.9
   2 H(+) + 3 H2O + 3 NADP(+) + hydrogen selenide <=> 5 H(+) + selenous acid + 3 NADPH  (intracellular)
   Genes: B712_0512

2. Selenomethionine:tRNAMet ligase (AMP-forming), EC 6.1.1.10
   diphosphate(3-) + AMP + Sem-tRNA(Met) <=> L-selenomethionine + ATP + tRNA(Met)  (intracellular)
   Genes: B712_0698

3. L-selenocysteine selenide-lyase (L-alanine-forming), EC 4.4.1.16
   H(+) + L-alanine zwitterion + an oxidized electron acceptor + hydrogen selenide <=> AH2 + L-selenocysteine zwitterion  (intracellular)
   Genes: B712_0064

4. Se-methyl-L-selenocysteine methaneselenol-lyase (deaminating; pyruvate-forming), EC 4.4.1.16
   H2O + Se-methyl-L-selenocysteine zwitterion <=> NH4(+) + pyruvate + methylselenol  (intracellular)
   Genes: B712_0064

5. methaneselenol:NADP+ oxidoreductase, EC 1.8.1.9
   2 H2O + 2 NADP(+) + methylselenol <=> 2 H(+) + Methylselenic acid + 2 NADPH  (intracellular)
   Genes: B712_0512

Genes: B712_0512, B712_0698, B712_0064